MGYG000313261.gff (ParkinsonLab/ChickenGIT_modeling): glycolysis I (from glucose 6-phosphate)
Organism: an organism or community that the file does not name
13 reactions and 5 genes.

1. 2-phospho-D-glycerate hydro-lyase (phosphoenolpyruvate-forming) (rxn00459_c0), EC 4.2.1.11
   2-Phospho-D-glycerate <=> H2O + Phosphoenolpyruvate  (cytosol)
   Genes: MGYG000313261_8_32942_34234

2. ATP:pyruvate 2-O-phosphotransferase (rxn00148_c0), EC 2.7.1.40
   H+ + ADP + Phosphoenolpyruvate => ATP + Pyruvate  (cytosol)
   Genes: MGYG000313261_6_43356_41950

3. GTP:pyruvate 2-O-phosphotransferase (rxn00304_c0), EC 2.7.1.40
   H+ + Phosphoenolpyruvate + GDP => Pyruvate + GTP  (cytosol)
   Genes: MGYG000313261_6_43356_41950

4. CTP:pyruvate 2-O-phosphotransferase (rxn00411_c0), EC 2.7.1.40
   H+ + Phosphoenolpyruvate + CDP => Pyruvate + CTP  (cytosol)
   Genes: MGYG000313261_6_43356_41950

5. UTP:pyruvate 2-O-phosphotransferase (rxn00460_c0), EC 2.7.1.40
   H+ + Phosphoenolpyruvate + UDP => Pyruvate + UTP  (cytosol)
   Genes: MGYG000313261_6_43356_41950

6. ITP:pyruvate 2-O-phosphotransferase (rxn00517_c0), EC 2.7.1.40
   H+ + Phosphoenolpyruvate + IDP => Pyruvate + ITP  (cytosol)
   Genes: MGYG000313261_6_43356_41950

7. dATP:pyruvate 2-O-phosphotransferase (rxn00840_c0), EC 2.7.1.40
   H+ + Phosphoenolpyruvate + dADP => Pyruvate + dATP  (cytosol)
   Genes: MGYG000313261_6_43356_41950

8. dGTP:pyruvate 2-O-phosphotransferase (rxn01354_c0), EC 2.7.1.40
   H+ + Phosphoenolpyruvate + dGDP => Pyruvate + dGTP  (cytosol)
   Genes: MGYG000313261_6_43356_41950

9. NTP:pyruvate O2-phosphotransferase (rxn01667_c0), EC 2.7.1.40
   H+ + Phosphoenolpyruvate + NDP => Pyruvate + NTP  (cytosol)
   Genes: MGYG000313261_6_43356_41950

10. D-Glyceraldehyde-3-phosphate:NAD+ oxidoreductase(phosphorylating) (rxn00781_c0), EC 1.2.1.12
   Phosphate + NAD + Glyceraldehyde3-phosphate <=> H+ + NADH + 1,3-Bisphospho-D-glycerate  (cytosol)
   Genes: MGYG000313261_11_19671_20654

11. ATP:3-phospho-D-glycerate 1-phosphotransferase (rxn01100_c0), EC 2.7.2.3
   ATP + 3-Phosphoglycerate <=> ADP + 1,3-Bisphospho-D-glycerate  (cytosol)
   Genes: MGYG000313261_11_24075_25247

12. 2-Phospho-D-glycerate 2,3-phosphomutase (rxn01106_c0), EC 5.4.2.12
   2-Phospho-D-glycerate <=> 3-Phosphoglycerate  (cytosol)
   Genes: MGYG000313261_11_27058_28554

13. 3-Phospho-D-erythronate hydro-lyase (rxn02936_c0), EC 4.2.1.11
   3-Phospho-D-erythronate <=> H2O + Phosphoenol-4-deoxy-3-tetrulosonate  (cytosol)
   Genes: MGYG000313261_8_32942_34234